One subsystem of GCA_001077535.2 (dienerlab/2026_strain_course), a genome-scale metabolic model of an organism or community that the file does not name: 3 reactions and 6 genes.

reaction | equation | compartment | EC | gene rule | PMID
nicotinate:NADP+ 6-oxidoreductase (hydroxylating) | H+ + NADPH + 6-Hydroxynicotinate => H2O + NADP + Niacin | cytosol | 1.17.1.5 | CP011968_1_2012 or CP011968_1_2026 or CP011968_1_2038 or CP011968_1_3102 | -
(2R,3S)-2,3-dimethylmalate hydro-lyase (dimethylmaleate-forming) | 2,3-Dimethylmalate <=> H2O + Dimethylmaleic acid | cytosol | 4.2.1.85 | CP011968_1_958 and CP011968_1_959 | -
(2R,3S)-2,3-dimethylmalate hydro-lyase (dimethylmaleate-forming) | (2R,3S)-2,3-Dimethylmalate <=> H2O + Dimethylmaleic acid | cytosol | 4.2.1.85 | CP011968_1_958 and CP011968_1_959 | -

Subsystem: nicotinate degradation III